One subsystem of AGORA2 Escherichia coli O104 H4 str 11 02030, a genome-scale metabolic model of Escherichia coli O104 H4 str 11 02030, version 2.01: 29 reactions and 18 genes.

reaction | equation | compartment | EC | gene rule | PMID
oxidoreductase | 2-Octaprenyl-3-methyl-6-methoxy-1,4-benzoquinone + NADPH + O2 -> H2O + NADP+ + 2-Octaprenyl-3-methyl-5-hydroxy-6-methoxy-1,4-benzoquinone | cytosol | 1.14.13.- | 1240768.3.3965_16.peg | -
3-demethylubiquinone-9 3-o-methyltransferase | S-Adenosyl-L-methionine + 2-Octaprenyl-3-methyl-5-hydroxy-6-methoxy-1,4-benzoquinone <-> S-Adenosyl-L-homocysteine + Ubiquinone-8 | cytosol | 2.1.1.64 | 1240768.3.519_11.peg or 1240768.3.519_11.peg | -
S-adenosylmethione,2-demthylmenaquinone methyltransferase (menaquinone 7) | S-Adenosyl-L-homocysteine + Menaquinol 7 + NADP+ -> 2-Demethylmenaquinone 7 + S-Adenosyl-L-methionine + NADPH | cytosol | - | - | -
1,4-dihydroxy-2-naphthoate polyprenyltransferase | 2-Demethylmenaquinone 7 + CO2 + NADH + Diphosphate -> 1,4-Dihydroxy-2-naphthoate + all-trans-Heptaprenyl diphosphate + NAD+ | cytosol | 2.5.1.74 | - | -
1,4-dihydroxy-2-naphthoate octaprenyltransferase (EC 2.5.1.74) | 1,4-Dihydroxy-2-naphthoate + Phytyl diphosphate <-> CO2 + Demethylphylloquinone + H+ + Diphosphate | cytosol | 2.5.1.74 | WP_001307494.1 | -
1,4-dihydroxy-2-naphthoate octaprenyltransferase | 1,4-Dihydroxy-2-naphthoate + all-trans-Octaprenyl diphosphate -> 2-Demethylmenaquinone 8 + CO2 + H+ + Diphosphate | cytosol | - | 1240768.3.2693.peg | -
S-adenosylmethione:2-demthylmenaquinone methyltransferase (menaquinone 8) | 2-Demethylmenaquinone 8 + S-Adenosyl-L-methionine <-> S-Adenosyl-L-homocysteine + H+ + Menaquinone 8 | cytosol | - | 1240768.3.2391.peg | -
1,4-dihydroxy-2-naphthoate octaprenyltransferase | 1,4-Dihydroxy-2-naphthoate + H+ + all-trans-Octaprenyl diphosphate -> 2-Demethylmenaquinol 8 + CO2 + Diphosphate | cytosol | 2.5.1.74 | WP_001307494.1 | -
S-adenosylmethione:2-demthylmenaquinole methyltransferase (menaquinone 8) | 2-Demethylmenaquinol 8 + S-Adenosyl-L-methionine -> S-Adenosyl-L-homocysteine + H+ + Menaquinol 8 | cytosol | 2.1.1.163 | - | -
3-Dimethylubiquinonol 3-methyltransferase | 2-Octaprenyl-3-methyl-5-hydroxy-6-methoxy-1,4-benzoquinol + S-Adenosyl-L-methionine -> S-Adenosyl-L-homocysteine + H+ + Ubiquinol-8 | cytosol | 2.1.1.64 | - | -
2-octaprenyl-6-hydroxyphenol methylase | 2-Octaprenyl-6-hydroxyphenol + S-Adenosyl-L-methionine -> 2-Octaprenyl-6-methoxyphenol + S-Adenosyl-L-homocysteine + H+ | cytosol | 2.1.1.222, 2.1.1.64 | 1240768.3.519_11.peg or 1240768.3.519_11.peg | -
2-octaprenyl-6-methoxyphenol hydroxylase | 2-Octaprenyl-6-methoxyphenol + O2 -> 2-Octaprenyl-6-methoxy-1,4-benzoquinone + H2O | cytosol | 1.14.13.- | 1240768.3.1232.peg | -
2-octaprenyl-6-methoxyphenol hydroxylase (anaerobic) | 2-Octaprenyl-6-methoxyphenol + 2 ATP + 3 H2O + NAD+ -> 2-Octaprenyl-6-methoxy-1,4-benzoquinol + 2 ADP + 3 H+ + NADH + 2 phosphate | cytosol | 1.14.13.- | - | -
2-Octaprenyl-6-methoxy-benzoquinol methylase | 2-Octaprenyl-6-methoxy-1,4-benzoquinol + S-Adenosyl-L-methionine -> 2-Octaprenyl-3-methyl-6-methoxy- 1,4-benzoquinol + S-Adenosyl-L-homocysteine + H+ | cytosol | 2.1.1.201 | - | -
2-Octaprenyl-3-methyl-6-methoxy-1,4-benzoquinol hydroxylase (anaerobic) | 2-Octaprenyl-3-methyl-6-methoxy- 1,4-benzoquinol + 2 ATP + 3 H2O + NAD+ -> 2-Octaprenyl-3-methyl-5-hydroxy-6-methoxy-1,4-benzoquinol + 2 ADP + 3 H+ + NADH + 2 phosphate | cytosol | 1.14.13.- | - | -
Chorismate pyruvate lyase | chorismate -> 4-hydroxybenzoate + Pyruvate | cytosol | 4.1.3.40 | 1240768.3.2810_1.peg | -
Hydroxybenzoate octaprenyltransferase | 4-hydroxybenzoate + all-trans-Octaprenyl diphosphate -> 3-Octaprenyl-4-hydroxybenzoate + Diphosphate | cytosol | 2.5.1.39 | 1240768.3.2811_4.peg | -
Octaprenyl-hydroxybenzoate decarboxylase | 3-Octaprenyl-4-hydroxybenzoate + H+ -> 2-Octaprenylphenol + CO2 | cytosol | 4.1.1.- | 1240768.3.2399_6.peg | -
R04987 | 2-Octaprenylphenol + H+ + NADPH + O2 -> 2-Octaprenyl-6-hydroxyphenol + H2O + NADP+ | cytosol | 1.14.13.- | 1240768.3.1231.peg | -
2-Octaprenylphenol hydroxylase (anaerobic) | 2-Octaprenylphenol + 2 ATP + 3 H2O + NAD+ -> 2-Octaprenyl-6-hydroxyphenol + 2 ADP + 3 H+ + NADH + 2 phosphate | cytosol | - | - | -
2 succinyl 6 hydroxy 2 4 cyclohexadiene 1 carboxylate synthase | 2-Oxoglutarate + H+ + Isochorismate <-> 2-Succinyl-6-hydroxy-2,4-cyclohexadiene-1-carboxylate + CO2 + Pyruvate | cytosol | 4.2.99.20, 2.2.1.9 | - | -
O-succinylbenzoate-CoA synthase | 2-Succinyl-6-hydroxy-2,4-cyclohexadiene-1-carboxylate -> H2O + o-Succinylbenzoate | cytosol | 4.2.1.- | 1240768.3.548.peg | -
o-succinylbenzoate-CoA ligase | ATP + CoA + o-Succinylbenzoate -> AMP + Diphosphate + O-Succinylbenzoyl-CoA | cytosol | 6.2.1.26 | 1240768.3.547.peg | -
1,4-dihydroxy-2-naphthoyl-CoA synthase | H+ + O-Succinylbenzoyl-CoA -> 1,4-Dihydroxy-2-naphthoyl-CoA + H2O | cytosol | - | BAE56_RS02795 | -
1,4-dihydroxy-2-naphthoyl-CoA hydrolase | 1,4-Dihydroxy-2-naphthoyl-CoA + H2O -> CoA + 1,4-Dihydroxy-2-naphthoate + H+ | cytosol | - | 1240768.3.5247.peg | -
naphthoate synthase | O-Succinylbenzoyl-CoA -> CoA + 1,4-Dihydroxy-2-naphthoate | cytosol | 4.1.3.36 | 1240768.3.549.peg | -
isochorismate synthase | chorismate <-> Isochorismate | cytosol | 5.4.99.6 | 1240768.3.552.peg | -
2-succinyl-5-enolpyruvyl-6-hydroxy-3-cyclohexene-1-carboxylic-acid synthase | 2-Oxoglutarate + H+ + Isochorismate -> 2-Succinyl-5-enolpyruvyl-6-hydroxy-3-cyclohexene-1-carboxylate + CO2 | cytosol | 2.2.1.9 | 1240768.3.551.peg | -
2-succinyl-6-hydroxy-2,4-cyclohexadiene-1-carboxylate synthase | 2-Succinyl-5-enolpyruvyl-6-hydroxy-3-cyclohexene-1-carboxylate -> 2-Succinyl-6-hydroxy-2,4-cyclohexadiene-1-carboxylate + Pyruvate | cytosol | 4.2.99.20 | 1240768.3.550.peg | -

Subsystem: Ubiquinone and other terpenoid-quinone biosynthesis